Glutathione metabolism in Halogeometricum borinquense (strain ATCC 700274 / DSM 11551 / JCM 10706 / PR3)
Subsystem of Path2Models BMID000000141897, a genome-scale metabolic model of Halogeometricum borinquense (strain ATCC 700274 / DSM 11551 / JCM 10706 / PR3). It holds 5 reactions and 5 genes.
The model assigns no subsystems; reactions are grouped by the KEGG pathway of their KEGG reaction, so a group may be only a fragment of its pathway. Arrows are two-way because the pipeline did not curate directions.

1. 6-phospho-D-gluconate:NADP+ 2-oxidoreductase (decarboxylating) (MNXR2793_i), EC 1.1.1.-, 1.1.1.44
   CO(2) + D-ribulose 5-phosphate(2-) + NADPH <=> 6-phosphonatooxy-D-gluconate + NADP(+)  (intracellular)
   Genes: gnd [Hbor_03760] or MetaCyc_GCNS_376_MONOMER

2. Isocitrate:NADP+ oxidoreductase (decarboxylating) (MNXR31729_i), EC 1.1.1.42
   CO(2) + 2-oxoglutarate + NADPH <=> NADP(+) + isocitrate(3-)  (intracellular)
   Genes: icd [Hbor_09930]

3. (5-Glutamyl)-peptide:amino-acid 5-glutamyltransferase (MNXR48635_i), EC 2.3.2.2
   H2O + R-S-Glutathione <=> H(+) + R-S-Cysteinylglycine + L-glutamate  (intracellular)
   Genes: ggt [Hbor_05840]

4. glutathione gamma-glutamylaminopeptidase (MNXR31648_i), EC 2.3.2.2, 3.4.11.4, 3.4.19.13
   H2O + glutathione <=> L-cysteinylglycine + L-glutamate  (intracellular)
   Genes: ggt [Hbor_05840]

5. glutathione:L-amino-acid 5-glutamyltransferase (MNXR54737_i), EC 2.3.2.2
   H(+) + an L-amino acid + glutathione <=> 5-L-glutamyl amino acid + L-cysteinylglycine  (intracellular)
   Genes: ggt [Hbor_05840] or MetaCyc_GCNS_584_MONOMER